SRR9221964.asm1 (Gibbons-Lab/2021_microbiome_course_data): Reactions with no subsystem
Organism: an organism or community that the file does not name
45 reactions and 31 genes.

reaction | equation | compartment | EC | gene rule | PMID
Aryl alcohol dehydrogenase | NADH + Phenylacetaldehyde ⇌ NAD+ + Phenylethyl alcohol | cytosol | - | - | -
Phosphoadenylyl selenate reductase  thioredoxin | 3'-Phosphoadenylylselenate + Reduced thioredoxin → 2 H+ + Adenosine 3',5'-bisphosphate + Selenite + Oxidized thioredoxin | cytosol | - | k141_1602_2 or k141_1803_210 or k141_198_9 | -
Phosphoribosylaminoimidazole carboxylase | 5-amino-1-(5-phospho-D-ribosyl)imidazole + ATP + CO2 + H2O → 5-Carboxyamino-1-(5-phospho-D-ribosyl)imidazole + ADP + 2 H+ + Phosphate | cytosol | - | k141_1484_10 | -
Phosphoribosylaminoimidazole carboxymutase | 5-Carboxyamino-1-(5-phospho-D-ribosyl)imidazole → 5-amino-1-(5-phospho-D-ribosyl)imidazole-4-carboxylate | cytosol | - | k141_1484_11 | -
Anthranilate synthase (NH3) | Chorismate + Ammonia → Anthranilate + H2O + Pyruvate | cytosol | - | - | -
Pyruvate acetaldehydetransferase (decarboxylating) | 2 H+ + Pyruvate + Thiamine diphosphate → 2-(alpha-Hydroxyethyl)thiamine diphosphate + CO2 | cytosol | - | k141_1318_1 and k141_1318_2 | -
2-aceto-2-hydroxybutanoate synthase | 2-(alpha-Hydroxyethyl)thiamine diphosphate + 2-Oxobutanoate → (S)-2-Aceto-2-hydroxybutanoate + H+ + Thiamine diphosphate | cytosol | - | k141_1318_1 and k141_1318_2 | -
PDC | 2-(alpha-Hydroxyethyl)thiamine diphosphate ⇌ Acetaldehyde + Thiamine diphosphate | cytosol | - | - | -
Biomass reaction | 0.000223 10-Formyltetrahydrofolate + 0.513689 L-Alanine + 0.000223 S-Adenosyl-L-methionine + 0.295792 L-Arginine + 0.241055 L-Asparagine + 0.241055 L-Aspartate + 54.1248 ATP + 0.005205 Calcium + 0.005205 Chloride + 0.000576 CoA + 0.0001 Co2+ + 0.133508 CTP + 0.000709 Copper + 0.09158 L-Cysteine + 0.026166 DATP + 0.027017 DCTP + 0.027017 DGTP + 0.026166 DTTP + 0.000223 FAD + 0.006715 Fe2+ + 0.007808 Iron (Fe3+) + 0.26316 L-Glutamine + 0.26316 L-Glutamate + 0.612638 Glycine + 0.215096 GTP + 48.6015 H2O + 0.094738 L-Histidine + 0.290529 L-Isoleucine + 0.195193 Potassium + 0.450531 L-Leucine + 0.343161 L-Lysine + 0.153686 L-Methionine + 0.008675 Magnesium + 0.000223 5,10-Methylenetetrahydrofolate + 0.000691 Manganese + 0.0001 Menaquinol 8 + 0.001831 NAD+ + 0.000447 NADP+ + 0.185265 L-Phenylalanine + 0.221055 L-Proline + 0.000223 Pyridoxal 5'-phosphate + 0.000223 Riboflavin C17H20N4O6 + 0.215792 L-Serine + 0.004338 Sulfate + 0.000223 5,6,7,8-Tetrahydrofolate + 0.000223 Thiamine diphosphate + 0.253687 L-Threonine + 0.056843 L-Tryptophan + 0.137896 L-Tyrosine + 0.1 Undecaprenyl-diphospho-N-acetylmuramoyl-(N-acetylglucosamine)-L-ala-D-glu-meso-2,6-diaminopimeloyl-D-ala-D-ala + 0.144104 UTP + 0.423162 L-Valine + 0.000341 Zinc → 53.95 ADP + 53.95 H+ + 53.9457 Phosphate + 0.773903 Diphosphate | cytosol | - | - | -
Acetolactate synthase | 2-(alpha-Hydroxyethyl)thiamine diphosphate + Pyruvate → (S)-2-Acetolactate + H+ + Thiamine diphosphate | cytosol | - | k141_1318_1 and k141_1318_2 | -
L-aspartate oxidase (deaminating; oxaloacetate) | L-Aspartate + H2O + O2 → Hydrogen peroxide + H+ + Ammonia + Oxaloacetate | cytosol | - | k141_763_1 | -
CTP synthase (NH3) | ATP + Ammonia + UTP → ADP + CTP + H+ + Phosphate | cytosol | - | k141_1803_1 | -
FGFT | N2-Formyl-N1-(5-phospho-D-ribosyl)glycinamide + 2 H+ + 5,6,7,8-Tetrahydrofolate → N1-(5-Phospho-D-ribosyl)glycinamide + H2O + 5,10-Methenyltetrahydrofolate | cytosol | - | k141_1873_2 | -
Fumarate reductase NADH | Fumarate + H+ + NADH → NAD+ + Succinate | cytosol | - | k141_1317_1 | -
Aldose 1 epimerase | D-Galactose ⇌ Alpha D galactose | cytosol | - | - | -
Galactokinase | Alpha D galactose + ATP → ADP + Alpha-D-Galactose 1-phosphate + H+ | cytosol | - | k141_1572_48 | -
Glutamine synthetase | ATP + L-Glutamate + Ammonia → ADP + L-Glutamine + Phosphate | cytosol | - | k141_1326_51 | -
Glutamyl tRNA synthetase | ATP + L-Glutamate + TRNA (Glu) → AMP + L-Glutamyl-tRNA(Glu) + Diphosphate | cytosol | - | k141_1803_50 | -
Glutaredoxin reductase | Glutaredoxin (oxidized) + 2 Reduced glutathione → Glutaredoxin (reduced) + Oxidized glutathione | cytosol | 1.8.4.2 | - | -
Carboxylic acid dissociation | H+ + Bicarbonate ⇌ Carbonic acid | cytosol | - | none (spontaneous) | -
Histidinol dehydrogenase | L-Histidinol + NAD+ → 2 H+ + L-Histidinal + NADH | cytosol | - | k141_1128_3 | -
Histidinal dehydrogenase | H2O + L-Histidinal + NAD+ → H+ + L-Histidine + NADH | cytosol | - | k141_1128_3 | -
Hydroxymethylbilane synthase | H2O + 4 Porphobilinogen → 4 H+ + Hydroxymethylbilane + 4 Ammonia | cytosol | - | k141_722_4 | -
Malolactic enzyme | H+ + L-Malate → CO2 + L-Lactate | cytosol | - | k141_1989_2 | -
2C-methyl-D-erythritol 2,4 cyclodiphosphate dehydratase (FRDX) | 2-C-methyl-D-erythritol 2,4-cyclodiphosphate + 2 Reduced ferredoxin + H+ → 2 Oxidized ferredoxin + 1-hydroxy-2-methyl-2-(E)-butenyl 4-diphosphate + H2O | cytosol | - | k141_1110_44 | -
NADH peroxidase | Hydrogen peroxide + H+ + NADH → 2 H2O + NAD+ | cytosol | 1.11.1.1 | k141_853_1 or (k141_1105_154 and k141_1272_1) | -
Ferredoxin-Nitrite Reductase | 6 Reduced ferredoxin + 7 H+ + Nitrite → 6 Oxidized ferredoxin + 2 H2O + Ammonia | cytosol | - | k141_1963_10 | -
NADH oxidase | H+ + NADH + O2 → Hydrogen peroxide + NAD+ | cytosol | 1.6.3.1, 1.6.3.3 | k141_1803_217 or k141_853_1 or (k141_1572_41 and k141_1572_42) | -
Prenyl transferase | Farnesyl diphosphate + 4 Isopentenyl diphosphate → All-trans-Heptaprenyl diphosphate + 4 Diphosphate | cytosol | - | k141_24_19 | -
Phosphoserine aminotransferase | 3-Phosphohydroxypyruvate + L-Glutamate ⇌ 2-Oxoglutarate + O-Phospho-L-serine | cytosol | - | k141_1484_2 | -
O-phospho-L-serine phosphohydrolase | H2O + O-Phospho-L-serine → Phosphate + L-Serine | cytosol | - | - | -
Tryptophan synthase | Indole + L-Serine ⇌ H2O + L-Tryptophan | cytosol | - | k141_1021_1 | -
Aromatic amino acid aminotransferase phenylalanine | Indolepyruvate + L-Phenylalanine ⇌ Phenylpyruvate + L-Tryptophan | cytosol | - | k141_1844_35 | -
Aromatic amino acid aminotransferase phenylalanine | 4-Methyl-2-oxopentanoate + L-Phenylalanine ⇌ L-Leucine + Phenylpyruvate | cytosol | - | k141_1844_35 | -
Aromatic amino acid aminotransferase tryptophan | 4-Methyl-2-oxopentanoate + L-Tryptophan ⇌ Indolepyruvate + L-Leucine | cytosol | - | k141_1844_35 | -
Aromatic amino acid aminotransferase tryptophan | (S)-3-Methyl-2-oxopentanoate + L-Tryptophan ⇌ L-Isoleucine + Indolepyruvate | cytosol | - | k141_1844_35 | -
Aromatic amino acid aminotransferase phenylalanine | (S)-3-Methyl-2-oxopentanoate + L-Phenylalanine ⇌ L-Isoleucine + Phenylpyruvate | cytosol | - | k141_1844_35 | -
Aromatic amino acid aminotransferase tyrosine | (S)-3-Methyl-2-oxopentanoate + L-Tyrosine ⇌ 3-(4-Hydroxyphenyl)pyruvate + L-Isoleucine | cytosol | - | k141_1844_35 | -
Aromatic amino acid aminotransferase tyrosine | 4-Methyl-2-oxopentanoate + L-Tyrosine ⇌ 3-(4-Hydroxyphenyl)pyruvate + L-Leucine | cytosol | - | k141_1844_35 | -
Aromatic amino acid aminotransferase tyrosine | Phenylpyruvate + L-Tyrosine ⇌ 3-(4-Hydroxyphenyl)pyruvate + L-Phenylalanine | cytosol | - | k141_1844_35 | -
Aromatic amino acid aminotransferase tyrosine | Indolepyruvate + L-Tyrosine ⇌ 3-(4-Hydroxyphenyl)pyruvate + L-Tryptophan | cytosol | - | k141_1844_35 | -
L-phenylalanine oxidoreductase (decarboxylating) | O2 + L-Phenylalanine → CO2 + H2O + 2 Phenylacetamide | cytosol | - | - | -
Amidase | H2O + 2 Phenylacetamide → H+ + Ammonia + Phenylacetic acid | cytosol | - | k141_332_2 | -
L-threonine deaminase | L-Threonine → 2-Oxobutanoate + H+ + Ammonia | cytosol | - | k141_652_3 | -
Tryptophan synthase | C'-(3-Indolyl)-glycerol 3-phosphate → Glyceraldehyde 3-phosphate + Indole | cytosol | - | k141_1021_1 | -

Genes: k141_1318_1, k141_1318_2, k141_1602_2, k141_1803_210, k141_198_9, k141_1484_10, k141_1484_11, k141_332_2, k141_763_1, k141_1803_1, k141_1873_2, k141_1317_1, k141_1572_48, k141_1326_51, k141_1803_50, k141_1128_3, k141_722_4, k141_1989_2, k141_1110_44, k141_853_1, k141_1105_154, k141_1272_1, k141_1963_10, k141_1803_217, k141_1572_41, k141_1572_42, k141_24_19, k141_1484_2, k141_652_3, k141_1021_1, k141_1844_35